Valine, leucine and isoleucine biosynthesis in Slackia heliotrinireducens
Subsystem of 84110.0 (lanl/friendlyNets), a genome-scale metabolic model of Slackia heliotrinireducens. It holds 6 reactions and 3 genes.
The model file names no subsystems; reactions are grouped by the subsystem or pathway that their identifiers have in BiGG, VMH, KEGG or MetaCyc, so a group may be only a fragment of its pathway.

reaction | equation | compartment | EC | gene rule | PMID
rxn00902_c0: acetyl-CoA:3-methyl-2-oxobutanoate C-acetyltransferase (thioester-hydrolysing, carboxymethyl-forming) | 3-Methyl-2-oxobutanoate + H2O + Acetyl-CoA -> 2-Isopropylmalate + CoA + H+ | cytosol | 2.3.3.13, 4.1.3.12 | VEH01376.1 | -
rxn08043_c0: pyruvate:2-oxobutanoate acetaldehydetransferase (decarboxylating) | Pyruvate + H+ + 2-Oxobutyrate -> 2-Aceto-2-hydroxybutanoate + CO2 | cytosol | 2.2.1.6 | VEG98702.1 or VEG98703.1 | -
rxn03436_c0: (S)-2-Aceto-2-hydroxybutanoate:NADP+ oxidoreductase (isomerizing) | 2-Aceto-2-hydroxybutanoate -> (R)-3-Hydroxy-3-methyl-2-oxopentanoate | cytosol | 1.1.1.86, 5.4.99.3 | - | -
rxn03435_c0: (R)-2,3-Dihydroxy-3-methylpentanoate:NADP+ oxidoreductase (isomerizing) | NADPH + H+ + (R)-3-Hydroxy-3-methyl-2-oxopentanoate -> 2,3-Dihydroxy-3-methylvalerate + NADP | cytosol | 1.1.1.86 | - | -
rxn03437_c0: (R)-2,3-Dihydroxy-3-methylpentanoate hydro-lyase | 2,3-Dihydroxy-3-methylvalerate -> H2O + 3MOP | cytosol | 4.2.1.9 | - | -
rxn01208_c0: 2-Oxo-4-methyl-3-carboxypentanoate decarboxylation | 2-isopropyl-3-oxosuccinate + H+ -> CO2 + 4MOP | cytosol | - | - | -

Genes: VEH01376.1, VEG98702.1, VEG98703.1